Pyruvate metabolism in Escherichia coli O104 H4 str 2009EL 2050
Subsystem of AGORA2 Escherichia coli O104 H4 str 2009EL 2050, a genome-scale metabolic model of Escherichia coli O104 H4 str 2009EL 2050, version 2.01. It holds 35 reactions and 72 genes.

reaction | equation | compartment | EC | gene rule | PMID
3SCITMCOAHL: L-Citramalyl-CoA hydro-lyase | (3S)-citramalyl-CoA(5-) <-> H2O + itaconyl-CoA(5-) | cytosol | - | O3M_RS00060 | -
AACGLYDH: aldehyde dehydrogenase (aminoacetaldehyde, nad[c]) | Aminoacetaldehyde + H2O + NAD+ <-> Glycine + 2 H+ + NADH | cytosol | 1.2.1.3 | WP_000115944.1 or WP_000183978.1 or WP_001075711.1 or WP_000153502.1 | -
ACTNR: (R)-Acetoin racemase | (R)-Acetoin <-> (S)-Acetoin | cytosol | - | O3M_RS02230 or WP_000816280.1 | -
AKGS: 2-Oxogluterate synthase | CO2 + NADH + Succinyl-CoA -> 2-Oxoglutarate + CoA + NAD+ | cytosol | 1.2.4.2, 1.8.1.4, 2.3.1.61 | O3M_RS18755 or O3M_RS18750 | -
ALCD19: alcohol dehydrogenase (glycerol) | D-Glyceraldehyde + H+ + NADH <-> Glycerol + NAD+ | cytosol | 1.1.1.1 | (WP_000737352.1 or O3M_RS14960 or O3M_RS25520 or O3M_RS20645 or O3M_RS29620 or O3M_RS23145 or WP_001386983.1 or WP_000061766.1 or O3M_RS00945 or O3M_RS13535) or WP_001058807.1 | -
ALCD22_L: Alcohol Dehydrogenase (L-Lactaldehyde) | (S)-lactaldehyde + NAD+ -> H+ + methylglyoxal + NADH | cytosol | 1.1.1.21, 1.1.1.6 | WP_001058807.1 | -
LGTHL: Lactoylglutathione Lyase | Reduced glutathione + methylglyoxal -> (R)-S-lactoylglutathionate(1-) | cytosol | 4.4.1.5 | O3M_RS12390 or WP_001237796.1 | -
GLYOX: Hydroxyacylglutathione Hydrolase | H2O + (R)-S-lactoylglutathionate(1-) -> Reduced glutathione + H+ + D-lactate | cytosol | 3.1.2.6 | O3M_RS21255 or WP_001052751.1 | -
D_LACD: D-Lactate dehydrogenase irreversible | 2 Ferricytochrome c + D-lactate -> 2 Ferrocytochrome C + 2 H+ + Pyruvate | cytosol | 1.1.2.4, 1.1.2.5 | WP_000097390.1 or O3M_RS09040 or O3M_RS14010 | -
ACHBS: 2-aceto-2-hydroxybutanoate synthase | 2-Oxobutanoate + H+ + Pyruvate -> (S)-2-Aceto-2-hydroxybutanoate + CO2 | cytosol | 2.2.1.6 | WP_000168480.1 or WP_001387298.1 | -
HOHPL: 4-hydroxy-2-oxohexanoate pyruvate-lyase (propanal-forming) | Propanal + Pyruvate <-> 4-Hydroxy-2-oxohexanoate | cytosol | - | O3M_RS20515 or WP_001013499.1 | -
LDH_D: D-Lactate Dehydrogenase | D-lactate + NAD+ <-> H+ + NADH + Pyruvate | cytosol | 1.1.1.28 | (O3M_RS09040 or WP_000097390.1 or O3M_RS14010) or (O3M_RS09040 or WP_000097390.1 or O3M_RS14010) | -
PFL: pyruvate formate lyase | CoA + Pyruvate -> Acetyl-CoA + Formate | cytosol | 2.3.1.54 | (O3M_RS17900 or O3M_RS03530 or O3M_RS25100 or O3M_RS17490) or (O3M_RS25095 or O3M_RS17495 or O3M_RS17895) | -
ACALD: acetaldehyde dehydrogenase (acetylating) | Acetaldehyde + CoA + NAD+ <-> Acetyl-CoA + H+ + NADH | cytosol | 1.2.1.10 | O3M_RS07450 or O3M_RS14960 or WP_000044314.1 | -
ACCOACL: Acetyl-CoA:carbon-dioxide ligase (ADP-forming) | Acetyl-CoA + Carboxybiotin-carboxyl-carrier protein -> Holocarboxylase (biotin covalent bound to Lys residue of apoC) + Malonyl-CoA | cytosol | 6.4.1.2 | O3M_RS21405 and O3M_RS08140 | -
POR4: Pyruvate-flavodoxin oxidoreductase (EC 1.2.7.-) | Acetyl-CoA + CO2 + Reduced ferredoxin <-> CoA + Oxidized ferredoxin + H+ + Pyruvate | cytosol | 1.2.7.1 | O3M_RS14025 | -
POX: pyruvate oxidase | H2O + Pyruvate + Ubiquinone-8 -> Acetate + CO2 + Ubiquinol-8 | cytosol | 1.2.2.2 | O3M_RS17655 | -
ACKr: acetate kinase | Acetate + ATP <-> Acetyl phosphate + ADP | cytosol | 2.7.2.1 | (O3M_RS08240 or WP_000095707.1 or O3M_RS03525) or O3M_RS03525 | -
ACYP_2: acylphosphatase (2) | Acetyl phosphate + H2O -> Acetate + H+ + phosphate | cytosol | 3.6.1.7 | O3M_RS17145 | -
PPIACPT: Pyrophosphate:acetate phosphotransferase | Acetate + Diphosphate -> Acetyl phosphate + phosphate | cytosol | - | WP_000855388.1 or WP_000661649.1 or O3M_RS19680 or O3M_RS20680 | -
PTAr: phosphotransacetylase | Acetyl-CoA + phosphate <-> Acetyl phosphate + CoA | cytosol | 2.3.1.8 | WP_000086722.1 or O3M_RS08235 | -
PYROX: pyruvate oxidase | H+ + O2 + phosphate + Pyruvate -> Acetyl phosphate + CO2 + Hydrogen peroxide | cytosol | 1.2.3.3 | WP_000815352.1 | -
FHL: Formate-hydrogen lyase | Formate + H+ -> CO2 + Hydrogen | cytosol | 1.2.1.2, 1.12.1.2 | - | -
LDH_D2: D-lactate dehydrogenase | D-lactate + Ubiquinone-8 -> Pyruvate + Ubiquinol-8 | cytosol | 1.1.2.4 | O3M_RS14010 or WP_000097390.1 or O3M_RS09040 | -
LCADi: Lactaldehyde Dehydrogenase | H2O + (S)-lactaldehyde + NAD+ -> 2 H+ + L-lactate + NADH | cytosol | 1.2.1.22 | O3M_RS00950 or O3M_RS13855 | -
LACL: S lactate acetaldehyde lyase formate forming | L-lactate -> Acetaldehyde + Formate | cytosol | - | O3M_RS22445 | -
L_LACD: L-Lactate dehydrogenase, irreversible | 2 Ferricytochrome c + L-lactate -> 2 Ferrocytochrome C + 2 H+ + Pyruvate | cytosol | - | O3M_RS00840 | -
L_LACD2: L-Lactate dehydrogenase (ubiquinone) | L-lactate + Ubiquinone-8 -> Pyruvate + Ubiquinol-8 | cytosol | 1.1.2.3 | O3M_RS00840 | -
L_LACD3: L-Lactate dehydrogenase (menaquinone) | L-lactate + Menaquinone 8 -> Menaquinol 8 + Pyruvate | cytosol | 1.1.2.3 | O3M_RS00840 | -
LCAR2: Lactaldehyde reductase (glycolaldehyde) | glycolaldehyde + H+ + NADH <-> 1,2-Ethanediol + NAD+ | cytosol | - | O3M_RS05715 or WP_000013588.1 | -
ME2: Malic Enzyme (NADP) | L-malate + NADP+ -> CO2 + NADPH + Pyruvate | cytosol | 1.1.1.40 | O3M_RS07410 or WP_000342642.1 | -
DHAPT: Dihydroxyacetone phosphotransferase | glycerone + Phosphoenolpyruvate -> Dihydroxyacetone phosphate + Pyruvate | cytosol | 2.7.1.121 | O3M_RS15185 or O3M_RS15185 or O3M_RS15185 or O3M_RS15180 or O3M_RS15185 or O3M_RS15175 | -
MGSA: Methylglyoxal Synthase | Dihydroxyacetone phosphate -> methylglyoxal + phosphate | cytosol | 4.2.3.3 | WP_001386685.1 or O3M_RS17175 | -
PPC: phosphoenolpyruvate carboxylase | CO2 + H2O + Phosphoenolpyruvate -> H+ + Oxaloacetate + phosphate | cytosol | 4.1.1.31 | WP_001005579.1 or O3M_RS25075 | -
PPIOAACL: Pyrophosphate:oxaloacetate carboxy-lyase (transphosphorylating) | Oxaloacetate + Diphosphate -> CO2 + Phosphoenolpyruvate + phosphate | cytosol | - | O3M_RS05060 or WP_000122080.1 | -